Cardiolipin Biosynthesis CL(16:1(9Z)/18:0/18:4(6Z,9Z,12Z,15Z)/16:1(9Z)) (SMP0209912)

Organism: Homo sapiens
Category: Metabolite Pathway / Metabolic

Description
Cardiolipin (CL) is an important component of the inner mitochondrial membrane where it constitutes about 20% of the total lipid composition. It is essential for the optimal function of numerous enzymes that are involved in mitochondrial energy metabolism (Wikipedia). Cardiolipin biosynthesis occurs mainly in the mitochondria, but there also exists an alternative synthesis route for CDP-diacylglycerol that takes place in the endoplasmic reticulum. This second route may supplement this pathway. All membrane-localized enzymes are coloured dark green in the image. First, dihydroxyacetone phosphate (or glycerone phosphate) from glycolysis is used by the cytosolic enzyme glycerol-3-phosphate dehydrogenase [NAD(+)] to synthesize sn-glycerol 3-phosphate. Second, the mitochondrial outer membrane enzyme glycerol-3-phosphate acyltransferase esterifies an acyl-group to the sn-1 position of sn-glycerol 3-phosphate to form 1-acyl-sn-glycerol 3-phosphate (lysophosphatidic acid or LPA). Third, the enzyme 1-acyl-sn-glycerol-3-phosphate acyltransferase converts LPA into phosphatidic acid (PA or 1,2-diacyl-sn-glycerol 3-phosphate) by esterifying an acyl-group to the sn-2 position of the glycerol backbone. PA is then transferred to the inner mitochondrial membrane to continue cardiolipin synthesis. Fourth, magnesium-dependent phosphatidate cytidylyltransferase catalyzes the conversion of PA into CDP-diacylglycerol. Fifth, CDP-diacylglycerol--glycerol-3-phosphate 3-phosphatidyltransferase synthesizes phosphatidylglycerophosphate (PGP). Sixth, phosphatidylglycerophosphatase and protein-tyrosine phosphatase dephosphorylates PGP to form phosphatidylglycerol (PG). Last, cardiolipin synthase catalyzes the synthesis of cardiolipin by transferring a phosphatidyl group from a second CDP-diacylglycerol to PG. It requires a divalent metal cation cofactor.

References
PMID 16678169, PMID 21173190, PMID 22409430, PMID 16460752, PMID 24549054, PMID 7772607, PMID 14702039, PMID 17974005